Glycerophospholipid metabolism in Eubacterium cellulosolvens LD2006 (part 2 of 2)
Subsystem of AGORA2 Eubacterium cellulosolvens LD2006, a genome-scale metabolic model of Eubacterium cellulosolvens LD2006, version 2.01. It holds 165 reactions and 16 genes.

reaction | equation | compartment | EC | gene rule | PMID
isotetradecanoyl-1-acylglycerol-3-phosphate O-acyltransferase | 1-isotetradecanoyl-sn-glycerol 3-phosphate (12-methyl-tridecanoyl, iso-C14) + fa1coa,Iso-C14:0 CoA Isotetradecanoyl-CoA => Coenzyme A + proton + 1,2-diisotetradecanoyl-sn-glycerol 3-phosphate (12-methyl-tridecanoyl, iso-C14) | cytosol | 2.3.1.51 | T358_RS0100345 | -
isotetradecanoyl-phosphatidate cytidylyltransferase | CTP + proton + 1,2-diisotetradecanoyl-sn-glycerol 3-phosphate (12-methyl-tridecanoyl, iso-C14) => CDP-1,2-diisotetradecanoylglycerol (12-methyl-tridecanoyl, iso-C14) + Diphosphate | cytosol | 2.7.7.41 | T358_RS0113310 | -
isotetradecanoyl-CDPdiacylglycerolsn-glycerol-3-phosphate 3-phosphatidyltransferase | CDP-1,2-diisotetradecanoylglycerol (12-methyl-tridecanoyl, iso-C14) + Glycerol 3-phosphate => CMP + proton + Phosphatidylglycerophosphate (12-methyltridecanoyl, iso-C14) | cytosol | 2.7.8.5 | T358_RS0105940 | -
isotetradecanoyl-CDPdiacylglycerol-serine O-phosphatidyltransferase | CDP-1,2-diisotetradecanoylglycerol (12-methyl-tridecanoyl, iso-C14) + L-serine => CMP + proton + Phosphatidylserine (12-methyl-tridecanoyl, iso-C14) | cytosol | 2.7.8.8 | T358_RS0104805 | -
isotetradecanoyl-phosphatidylserine decarboxylase | proton + Phosphatidylserine (12-methyl-tridecanoyl, iso-C14) => Carbon dioxide + Phosphatidylethanolamine (12-methyl-tridecanoyl, iso-C14) | cytosol | 4.1.1.65 | T358_RS0104810 | -
isopentadecanoyl-glycerol-3-phosphate O-acyltransferase | Glycerol 3-phosphate + proton + fa3coa,Iso-C15:0 CoA Isopentadecanoyl-CoA => 1-isopentadecanoyl-sn-glycerol 3-phosphate (13-methyl-tetradecanoyl, iso-C15) + Coenzyme A | cytosol | 2.3.1.15 | (T358_RS0107580 or T358_RS0113520) and T358_RS0102320 | -
isopentadecanoyl-1-acylglycerol-3-phosphate O-acyltransferase | 1-isopentadecanoyl-sn-glycerol 3-phosphate (13-methyl-tetradecanoyl, iso-C15) + fa3coa,Iso-C15:0 CoA Isopentadecanoyl-CoA => Coenzyme A + proton + 1,2-diisopentadecanoyl-sn-glycerol 3-phosphate (13-methyl-tetradecanoyl, iso-C15) | cytosol | 2.3.1.51 | T358_RS0100345 | -
isopentadecanoyl-phosphatidate cytidylyltransferase | CTP + proton + 1,2-diisopentadecanoyl-sn-glycerol 3-phosphate (13-methyl-tetradecanoyl, iso-C15) => CDP-1,2-diisopentadecanoylglycerol (13-methyl-tetradecanoyl, iso-C15) + Diphosphate | cytosol | 2.7.7.41 | T358_RS0113310 | -
isopentadecanoyl-CDPdiacylglycerolsn-glycerol-3-phosphate 3-phosphatidyltransferase | CDP-1,2-diisopentadecanoylglycerol (13-methyl-tetradecanoyl, iso-C15) + Glycerol 3-phosphate => CMP + proton + Phosphatidylglycerophosphate (13-methyltetradecanoyl, iso-C15) | cytosol | 2.7.8.5 | T358_RS0105940 | -
isopentadecanoyl-CDPdiacylglycerol-serine O-phosphatidyltransferase | CDP-1,2-diisopentadecanoylglycerol (13-methyl-tetradecanoyl, iso-C15) + L-serine => CMP + proton + Phosphatidylserine (13-methyl-tetradecanoyl, iso-C15) | cytosol | 2.7.8.8 | T358_RS0104805 | -
isopentadecanoyl-phosphatidylserine decarboxylase | proton + Phosphatidylserine (13-methyl-tetradecanoyl, iso-C15) => Carbon dioxide + Phosphatidylethanolamine (13-methyl-tetradecanoyl, iso-C15) | cytosol | 4.1.1.65 | T358_RS0104810 | -
isohexadecanoyl-glycerol-3-phosphate O-acyltransferase | Glycerol 3-phosphate + proton + fa6coa,Iso-C16:0 CoA Isohexadecanoyl-CoA => 1-isohexadecanoyl-sn-glycerol 3-phosphate (14-methyl-pentadecanoyl, iso-C16) + Coenzyme A | cytosol | 2.3.1.15 | (T358_RS0113520 or T358_RS0107580) and T358_RS0102320 | -
isohexadecanoyl-1-acylglycerol-3-phosphate O-acyltransferase | 1-isohexadecanoyl-sn-glycerol 3-phosphate (14-methyl-pentadecanoyl, iso-C16) + fa6coa,Iso-C16:0 CoA Isohexadecanoyl-CoA => Coenzyme A + proton + 1,2-diisohexadecanoyl-sn-glycerol 3-phosphate (14-methyl-pentadecanoyl, iso-C16) | cytosol | 2.3.1.51 | T358_RS0100345 | -
isohexadecanoyl-phosphatidate cytidylyltransferase | CTP + proton + 1,2-diisohexadecanoyl-sn-glycerol 3-phosphate (14-methyl-pentadecanoyl, iso-C16) => CDP-1,2-diisohexadecanoylglycerol (14-methyl-pentadecanoyl, iso-C16) + Diphosphate | cytosol | 2.7.7.41 | T358_RS0113310 | -
isohexadecanoyl-CDPdiacylglycerolsn-glycerol-3-phosphate 3-phosphatidyltransferase | CDP-1,2-diisohexadecanoylglycerol (14-methyl-pentadecanoyl, iso-C16) + Glycerol 3-phosphate => CMP + proton + Phosphatidylglycerophosphate (14-methylpentadecanoyl, iso-C16) | cytosol | 2.7.8.5 | T358_RS0105940 | -
isohexadecanoyl-CDPdiacylglycerol-serine O-phosphatidyltransferase | CDP-1,2-diisohexadecanoylglycerol (14-methyl-pentadecanoyl, iso-C16) + L-serine => CMP + proton + Phosphatidylserine (14-methyl-pentadecanoyl, iso-C16) | cytosol | 2.7.8.8 | T358_RS0104805 | -
isohexadecanoyl-phosphatidylserine decarboxylase | proton + Phosphatidylserine (14-methyl-pentadecanoyl, iso-C16) => Carbon dioxide + Phosphatidylethanolamine (14-methyl-pentadecanoyl, iso-C16) | cytosol | 4.1.1.65 | T358_RS0104810 | -
isoheptadecanoyl-glycerol-3-phosphate O-acyltransferase | Glycerol 3-phosphate + fa11coa, Iso-C17:0 CoA Isoheptadecanoyl-CoA => 1-isoheptadecanoyl-sn-glycerol 3-phosphate (15-methyl-hexadecanoyl, iso-C17) + Coenzyme A | cytosol | 2.3.1.15 | (T358_RS0107580 or T358_RS0113520) and T358_RS0102320 | -
isoheptadecanoyl-1-acylglycerol-3-phosphate O-acyltransferase | 1-isoheptadecanoyl-sn-glycerol 3-phosphate (15-methyl-hexadecanoyl, iso-C17) + fa11coa, Iso-C17:0 CoA Isoheptadecanoyl-CoA => Coenzyme A + 1,2-diisoheptadecanoyl-sn-glycerol 3-phosphate (15-methyl-hexadecanoyl, iso-C17) | cytosol | 2.3.1.51 | T358_RS0100345 | -
isoheptadecanoyl-phosphatidate cytidylyltransferase | CTP + proton + 1,2-diisoheptadecanoyl-sn-glycerol 3-phosphate (15-methyl-hexadecanoyl, iso-C17) => CDP-1,2-diisoheptadecanoylglycerol (15-methyl-hexadecanoyl, iso-C17) + Diphosphate | cytosol | 2.7.7.41 | T358_RS0113310 | -
isoheptadecanoyl-CDPdiacylglycerolsn-glycerol-3-phosphate 3-phosphatidyltransferase | CDP-1,2-diisoheptadecanoylglycerol (15-methyl-hexadecanoyl, iso-C17) + Glycerol 3-phosphate => CMP + proton + Phosphatidylglycerophosphate (15-methyl-hexadecanoyl, iso-C17) | cytosol | 2.7.8.5 | T358_RS0105940 | -
isoheptadecanoyl-Phosphatidylglycerophosphate phosphohydrolase | Water + Phosphatidylglycerophosphate (15-methyl-hexadecanoyl, iso-C17) => Phosphatidylglycerol (15-methyl-hexadecanoyl, iso-C17) + hydrogenphosphate | cytosol | 3.1.3.27 | - | -
isoheptadecanoyl-CDPdiacylglycerol-serine O-phosphatidyltransferase | CDP-1,2-diisoheptadecanoylglycerol (15-methyl-hexadecanoyl, iso-C17) + L-serine => CMP + proton + Phosphatidylserine (15-methyl-hexadecanoyl, iso-C17) | cytosol | 2.7.8.8 | T358_RS0104805 | -
isoheptadecanoyl-phosphatidylserine decarboxylase | proton + Phosphatidylserine (15-methyl-hexadecanoyl, iso-C17) => Carbon dioxide + Phosphatidylethanolamine (15-methyl-hexadecanoyl, iso-C17) | cytosol | 4.1.1.65 | T358_RS0104810 | -
isoheptadecanoyl-phosphatidic acid phosphatase | Water + 1,2-diisoheptadecanoyl-sn-glycerol 3-phosphate (15-methyl-hexadecanoyl, iso-C17) => 1,2-Diisoheptadecanoyl-sn-glycerol + hydrogenphosphate | cytosol | 3.1.3.4 | - | -
isoheptadecanoyl-Diacylglycerol kinase | 1,2-Diisoheptadecanoyl-sn-glycerol + ATP => ADP + proton + 1,2-diisoheptadecanoyl-sn-glycerol 3-phosphate (15-methyl-hexadecanoyl, iso-C17) | cytosol | 2.7.1.107 | T358_RS0108735 | -
glycerol-3-phosphate cytidylyltransferase | CTP + Glycerol 3-phosphate + proton => CDPglycerol + Diphosphate | cytosol | 2.7.7.39 | - | -
Glycerol-3-Phosphate Dehydrogenase (NAD) | Glycerol 3-phosphate + Nicotinamide adenine dinucleotide <=> Dihydroxyacetone phosphate + proton + Nicotinamide adenine dinucleotide - reduced | cytosol | 1.1.1.94 | T358_RS0113515 | -
glycerol-3-phosphate dehydrogenase (NADP) | Glycerol 3-phosphate + Nicotinamide adenine dinucleotide phosphate => Dihydroxyacetone phosphate + proton + Nicotinamide adenine dinucleotide phosphate - reduced | cytosol | 1.1.1.94 | T358_RS0113515 | -
Phosphatidylserine syntase (n-C18:0) | CDP-1,2-dioctadecanoylglycerol + L-serine => CMP + proton + phosphatidylserine (dioctadecanoyl, n-C18:0) | cytosol | 2.7.8.8 | T358_RS0104805 | -
Phosphatidylserine decarboxylase (n-C18:0) | proton + phosphatidylserine (dioctadecanoyl, n-C18:0) => Carbon dioxide + phosphatidylethanolamine (dioctadecanoyl, n-C18:0) | cytosol | 4.1.1.65 | T358_RS0104810 | -
diacylglycerol kinase (n-C12:0) | 1,2-Diacyl-sn-glycerol (didodecanoyl, n-C12:0) + ATP => ADP + proton + 1,2-didodecanoyl-sn-glycerol 3-phosphate | cytosol | 2.7.1.107 | T358_RS0108735 | -
diacylglycerol kinase (n-C14:0) | 1,2-Diacyl-sn-glycerol (ditetradecanoyl, n-C14:0) + ATP => ADP + proton + 1,2-ditetradecanoyl-sn-glycerol 3-phosphate | cytosol | 2.7.1.107 | T358_RS0108735 | -
diacylglycerol kinase (n-C14:1) | 1,2-Diacyl-sn-glycerol (ditetradec-7-enoyl, n-C14:1) + ATP => ADP + proton + 1,2-ditetradec-7-enoyl-sn-glycerol 3-phosphate | cytosol | 2.7.1.107 | T358_RS0108735 | -
diacylglycerol kinase (n-C16:0) | 1,2-Diacyl-sn-glycerol (dihexadecanoyl, n-C16:0) + ATP => ADP + proton + 1,2-dihexadecanoyl-sn-glycerol 3-phosphate | cytosol | 2.7.1.107 | T358_RS0108735 | -
diacylglycerol kinase (n-C16:1) | 1,2-Diacyl-sn-glycerol (dihexadec-9-enoyl, n-C16:1) + ATP => ADP + proton + 1,2-dihexadec-9-enoyl-sn-glycerol 3-phosphate | cytosol | 2.7.1.107 | T358_RS0108735 | -
diacylglycerol kinase (n-C18:0) | 1,2-Diacyl-sn-glycerol (dioctadecanoyl, n-C18:0) + ATP => ADP + proton + 1,2-dioctadecanoyl-sn-glycerol 3-phosphate | cytosol | 2.7.1.107 | T358_RS0108735 | -
diacylglycerol kinase (n-C18:1) | 1,2-Diacyl-sn-glycerol (dioctadec-11-enoyl, n-C18:1) + ATP => ADP + proton + 1,2-dioctadec-11-enoyl-sn-glycerol 3-phosphate | cytosol | 2.7.1.107 | T358_RS0108735 | -
Glycerophosphodiester Phosphodiesterase (Glycerophosphocholine) | sn-Glycero-3-phosphocholine + Water => Choline + Glycerol 3-phosphate + proton | cytosol | 3.1.4.2, 3.1.4.46 | T358_RS0113205 or T358_RS0103225 or T358_RS15045 | -
anteisopentadecanoyl-Diacylglycerol kinase | 1,2-Dianteisopentadecanoyl-sn-glycerol + ATP => ADP + proton + 1,2-dianteisopentadecanoyl-sn-glycerol 3-phosphate (12-methyl-tetradecanoyl, anteiso-C15) | cytosol | 2.7.1.107 | T358_RS0108735 | -
isohexadecanoyl-Diacylglycerol kinase | 1,2-Diisohexadecanoyl-sn-glycerol + ATP => ADP + proton + 1,2-diisohexadecanoyl-sn-glycerol 3-phosphate (14-methyl-pentadecanoyl, iso-C16) | cytosol | 2.7.1.107 | T358_RS0108735 | -
isopentadecanoyl-Diacylglycerol kinase | 1,2-Diisopentadecanoyl-sn-glycerol + ATP => ADP + proton + 1,2-diisopentadecanoyl-sn-glycerol 3-phosphate (13-methyl-tetradecanoyl, iso-C15) | cytosol | 2.7.1.107 | T358_RS0108735 | -
isotetradecanoyl-Diacylglycerol kinase | 1,2-Diisotetradecanoyl-sn-glycerol + ATP => ADP + proton + 1,2-diisotetradecanoyl-sn-glycerol 3-phosphate (12-methyl-tridecanoyl, iso-C14) | cytosol | 2.7.1.107 | T358_RS0108735 | -
Lysophospholipase L1 (2-acylglycerophosphoethanolamine, n-C12:0) | 1-Acyl-sn-glycero-3-phosphoethanolamine (n-C12:0) + Water => laurate + sn-Glycero-3-phosphoethanolamine + proton | cytosol | 3.1.1.5 | T358_RS0101850 | -
Glycerophosphodiester phosphodiesterase (Glycerophosphoethanolamine) | sn-Glycero-3-phosphoethanolamine + Water => Ethanolamine + Glycerol 3-phosphate + proton | cytosol | 3.1.4.46 | T358_RS0103225 or T358_RS15045 or T358_RS0113205 | -
Lysophospholipase L1 (2-acylglycerophosphoethanolamine, n-C14:0) | 1-Acyl-sn-glycero-3-phosphoethanolamine (n-C14:0) + Water => sn-Glycero-3-phosphoethanolamine + proton + tetradecanoate (n-C14:0) | cytosol | 3.1.1.5 | T358_RS0101850 | -
Lysophospholipase L1 (2-acylglycerophosphoethanolamine, n-C14:1) | 1-Acyl-sn-glycero-3-phosphoethanolamine (n-C14:1) + Water => sn-Glycero-3-phosphoethanolamine + proton + tetradecenoate (n-C14:1) | cytosol | 3.1.1.5 | T358_RS0101850 | -
Lysophospholipase L1 (2-acylglycerophosphoethanolamine, n-C16:0) | 1-Acyl-sn-glycero-3-phosphoethanolamine (n-C16:0) + Water => sn-Glycero-3-phosphoethanolamine + proton + Hexadecanoate (n-C16:0) | cytosol | 3.1.1.5 | T358_RS0101850 | -
Lysophospholipase L1 (2-acylglycerophosphoethanolamine, n-C16:1) | 1-Acyl-sn-glycero-3-phosphoethanolamine (n-C16:1) + Water => sn-Glycero-3-phosphoethanolamine + proton + Hexadecenoate (n-C16:1) | cytosol | 3.1.1.5 | T358_RS0101850 | -
Lysophospholipase L1 (2-acylglycerophosphoethanolamine, n-C18:0) | 1-Acyl-sn-glycero-3-phosphoethanolamine (n-C18:0) + Water => sn-Glycero-3-phosphoethanolamine + proton + octadecanoate (n-C18:0) | cytosol | 3.1.1.5 | T358_RS0101850 | -
Lysophospholipase L1 (2-acylglycerophosphoethanolamine, n-C18:1) | 1-Acyl-sn-glycero-3-phosphoethanolamine (n-C18:1) + Water => sn-Glycero-3-phosphoethanolamine + proton + octadecenoate (n-C18:1) | cytosol | 3.1.1.5 | T358_RS0101850 | -
Lysophospholipase L1 (2-acylglycerophosphoglycerol, n-C12:0) | 1-Acyl-sn-glycero-3-phosphoglycerol (n-C12:0) + Water => laurate + Glycerophosphoglycerol + proton | cytosol | 3.1.1.5 | T358_RS0101850 | -
Glycerophosphodiester phosphodiesterase (Glycerophosphoglycerol) | Glycerophosphoglycerol + Water => Glycerol 3-phosphate + Glycerol + proton | cytosol | 3.1.4.46 | T358_RS0113205 or T358_RS0103225 or T358_RS15045 | -
Lysophospholipase L1 (2-acylglycerophosphoglycerol, n-C14:0) | 1-Acyl-sn-glycero-3-phosphoglycerol (n-C14:0) + Water => Glycerophosphoglycerol + proton + tetradecanoate (n-C14:0) | cytosol | 3.1.1.5 | T358_RS0101850 | -
Lysophospholipase L1 (2-acylglycerophosphoglycerol, n-C14:1) | 1-Acyl-sn-glycero-3-phosphoglycerol (n-C14:1) + Water => Glycerophosphoglycerol + proton + tetradecenoate (n-C14:1) | cytosol | 3.1.1.5 | T358_RS0101850 | -
Lysophospholipase L1 (2-acylglycerophosphoglycerol, n-C16:0) | 1-Acyl-sn-glycero-3-phosphoglycerol (n-C16:0) + Water => Glycerophosphoglycerol + proton + Hexadecanoate (n-C16:0) | cytosol | 3.1.1.5 | T358_RS0101850 | -
Lysophospholipase L1 (2-acylglycerophosphoglycerol, n-C16:1) | 1-Acyl-sn-glycero-3-phosphoglycerol (n-C16:1) + Water => Glycerophosphoglycerol + proton + Hexadecenoate (n-C16:1) | cytosol | 3.1.1.5 | T358_RS0101850 | -
Lysophospholipase L1 (2-acylglycerophosphoglycerol, n-C18:0) | 1-Acyl-sn-glycero-3-phosphoglycerol (n-C18:0) + Water => Glycerophosphoglycerol + proton + octadecanoate (n-C18:0) | cytosol | 3.1.1.5 | T358_RS0101850 | -
Lysophospholipase L1 (2-acylglycerophosphoglycerol, n-C18:1) | 1-Acyl-sn-glycero-3-phosphoglycerol (n-C18:1) + Water => Glycerophosphoglycerol + proton + octadecenoate (n-C18:1) | cytosol | 3.1.1.5 | T358_RS0101850 | -
Lysophospholipase L2 (2-acylglycerophosphotidate, n-C12:0) | 2-dodecanoyl-sn-glycerol 3-phosphate + Water => laurate + Glycerol 3-phosphate + 2 proton | cytosol | 3.1.1.5 | T358_RS0101850 | -
Lysophospholipase L2 (2-acylglycerophosphotidate, n-C14:0) | 2-tetradecanoyl-sn-glycerol 3-phosphate + Water => Glycerol 3-phosphate + 2 proton + tetradecanoate (n-C14:0) | cytosol | 3.1.1.5 | T358_RS0101850 | -
Lysophospholipase L2 (2-acylglycerophosphotidate, n-C14:1) | 2-tetradec-7-enoyl-sn-glycerol 3-phosphate + Water => Glycerol 3-phosphate + 2 proton + tetradecenoate (n-C14:1) | cytosol | 3.1.1.5 | T358_RS0101850 | -
Lysophospholipase L2 (2-acylglycerophosphotidate, n-C16:0) | 2-hexadecanoyl-sn-glycerol 3-phosphate + Water => Glycerol 3-phosphate + 2 proton + Hexadecanoate (n-C16:0) | cytosol | 3.1.1.5 | T358_RS0101850 | -
Lysophospholipase L2 (2-acylglycerophosphotidate, n-C16:1) | 2-hexadec-9-enoyl-sn-glycerol 3-phosphate + Water => Glycerol 3-phosphate + 2 proton + Hexadecenoate (n-C16:1) | cytosol | 3.1.1.5 | T358_RS0101850 | -
Lysophospholipase L2 (2-acylglycerophosphotidate, n-C18:0) | 2-octadecanoyl-sn-glycerol 3-phosphate + Water => Glycerol 3-phosphate + 2 proton + octadecanoate (n-C18:0) | cytosol | 3.1.1.5 | T358_RS0101850 | -
Lysophospholipase L2 (2-acylglycerophosphotidate, n-C18:1) | 2-octadec-11-enoyl-sn-glycerol 3-phosphate + Water => Glycerol 3-phosphate + 2 proton + octadecenoate (n-C18:1) | cytosol | 3.1.1.5 | T358_RS0101850 | -
Lysophospholipase L2 (2-acylglycerophosphoethanolamine, n-C12:0) | 2-Acyl-sn-glycero-3-phosphoethanolamine (n-C12:0) + Water => laurate + sn-Glycero-3-phosphoethanolamine + proton | cytosol | 3.1.1.5 | T358_RS0101850 | -
Lysophospholipase L2 (2-acylglycerophosphoethanolamine, n-C14:0) | 2-Acyl-sn-glycero-3-phosphoethanolamine (n-C14:0) + Water => sn-Glycero-3-phosphoethanolamine + proton + tetradecanoate (n-C14:0) | cytosol | 3.1.1.5 | T358_RS0101850 | -
Lysophospholipase L2 (2-acylglycerophosphoethanolamine, n-C14:1) | 2-Acyl-sn-glycero-3-phosphoethanolamine (n-C14:1) + Water => sn-Glycero-3-phosphoethanolamine + proton + tetradecenoate (n-C14:1) | cytosol | 3.1.1.5 | T358_RS0101850 | -
Lysophospholipase L2 (2-acylglycerophosphoethanolamine, n-C16:0) | 2-Acyl-sn-glycero-3-phosphoethanolamine (n-C16:0) + Water => sn-Glycero-3-phosphoethanolamine + proton + Hexadecanoate (n-C16:0) | cytosol | 3.1.1.5 | T358_RS0101850 | -
Lysophospholipase L2 (2-acylglycerophosphoethanolamine, n-C16:1) | 2-Acyl-sn-glycero-3-phosphoethanolamine (n-C16:1) + Water => sn-Glycero-3-phosphoethanolamine + proton + Hexadecenoate (n-C16:1) | cytosol | 3.1.1.5 | T358_RS0101850 | -
Lysophospholipase L2 (2-acylglycerophosphoethanolamine, n-C18:0) | 2-Acyl-sn-glycero-3-phosphoethanolamine (n-C18:0) + Water => sn-Glycero-3-phosphoethanolamine + proton + octadecanoate (n-C18:0) | cytosol | 3.1.1.5 | T358_RS0101850 | -
Lysophospholipase L2 (2-acylglycerophosphoethanolamine, n-C18:1) | 2-Acyl-sn-glycero-3-phosphoethanolamine (n-C18:1) + Water => sn-Glycero-3-phosphoethanolamine + proton + octadecenoate (n-C18:1) | cytosol | 3.1.1.5 | T358_RS0101850 | -
Lysophospholipase L2 (2-acylglycerophosphoglycerol, n-C12:0) | 2-Acyl-sn-glycero-3-phosphoglycerol (n-C12:0) + Water => laurate + Glycerophosphoglycerol + proton | cytosol | 3.1.1.5 | T358_RS0101850 | -
Lysophospholipase L2 (2-acylglycerophosphoglycerol, n-C14:0) | 2-Acyl-sn-glycero-3-phosphoglycerol (n-C14:0) + Water => Glycerophosphoglycerol + proton + tetradecanoate (n-C14:0) | cytosol | 3.1.1.5 | T358_RS0101850 | -
Lysophospholipase L2 (2-acylglycerophosphoglycerol, n-C14:1) | 2-Acyl-sn-glycero-3-phosphoglycerol (n-C14:1) + Water => Glycerophosphoglycerol + proton + tetradecenoate (n-C14:1) | cytosol | 3.1.1.5 | T358_RS0101850 | -
Lysophospholipase L2 (2-acylglycerophosphoglycerol, n-C16:0) | 2-Acyl-sn-glycero-3-phosphoglycerol (n-C16:0) + Water => Glycerophosphoglycerol + proton + Hexadecanoate (n-C16:0) | cytosol | 3.1.1.5 | T358_RS0101850 | -
Lysophospholipase L2 (2-acylglycerophosphoglycerol, n-C16:1) | 2-Acyl-sn-glycero-3-phosphoglycerol (n-C16:1) + Water => Glycerophosphoglycerol + proton + Hexadecenoate (n-C16:1) | cytosol | 3.1.1.5 | T358_RS0101850 | -
Lysophospholipase L2 (2-acylglycerophosphoglycerol, n-C18:0) | 2-Acyl-sn-glycero-3-phosphoglycerol (n-C18:0) + Water => Glycerophosphoglycerol + proton + octadecanoate (n-C18:0) | cytosol | 3.1.1.5 | T358_RS0101850 | -
Lysophospholipase L2 (2-acylglycerophosphoglycerol, n-C18:1) | 2-Acyl-sn-glycero-3-phosphoglycerol (n-C18:1) + Water => Glycerophosphoglycerol + proton + octadecenoate (n-C18:1) | cytosol | 3.1.1.5 | T358_RS0101850 | -